One subsystem of SRR9274659.asm1 (Gibbons-Lab/2021_microbiome_course_data), a genome-scale metabolic model of an organism or community that the file does not name: 3 reactions and 3 genes.
The model file names no subsystems; reactions are grouped by the subsystem or pathway that their identifiers have in BiGG, VMH, KEGG or MetaCyc, so a group may be only a fragment of its pathway.

- D-Glucose 6-phosphate => 1D-myo-Inositol 1-phosphate in the cytosol. Myo Inositol 1 phosphate synthase (EC 5.5.1.4), encoded by k141_21_208. MetaNetX MNXR101571.
- D-Glucose 6-phosphate <=> 1D-myo-Inositol 3-phosphate in the cytosol. 1D-myo-inositol-3-phosphate lyase (isomerizing) (EC 5.5.1.4), encoded by k141_21_208. Rhea 10716, 10717; KEGG R07324; MetaNetX MNXR101575.
- H2O + 1D-myo-Inositol 3-phosphate => Myo-Inositol + Phosphate in the cytosol. 1D-myo-Inositol 3-phosphate phosphohydrolase (EC 3.1.3.25), encoded by k141_17_200 or k141_21_298. Rhea 30739, 30740; KEGG R01187; MetaNetX MNXR101574.

Subsystem: Inositol phosphate metabolism